Nucleotide Salvage Pathway in an organism or community that the file does not name
Subsystem of NT5005 (franciscozorrilla/melanie_screen_GEMs), a genome-scale metabolic model of an organism or community that the file does not name. It holds 85 reactions and 44 genes.
The model file names no subsystems; reactions are grouped by the subsystem or pathway that their identifiers have in BiGG, VMH, KEGG or MetaCyc, so a group may be only a fragment of its pathway.

1. Adenosine deaminase (ADA), EC 3.5.4.4
   Adenosine + H+ + H2O => Inosine + Ammonium  (cytosol)
   Genes: NZ_CP022413_2_2721

2. Inosine hydrolase (INSH), EC 3.2.2.8
   H2O + Inosine => Hypoxanthine + D-Ribose  (cytosol)
   Genes: NZ_CP022413_2_380

3. Hypoxanthine dehydrogenase (HXAND), EC 1.17.1.4
   H2O + Hypoxanthine + NAD+ => H+ + NADH + Xanthine  (cytosol)
   Genes: NZ_CP022413_2_522 or (NZ_CP022413_2_521 and NZ_CP022413_2_522) or (NZ_CP022413_2_522 and NZ_CP022413_2_523)

4. Purine-nucleoside phosphorylase (Xanthosine) (PUNP7), EC 2.4.2.1
   Phosphate + Xanthosine <=> Alpha-D-Ribose 1-phosphate + Xanthine  (cytosol)
   Genes: NZ_CP022413_2_2719

5. Purine-nucleoside phosphorylase (Adenosine) (PUNP1), EC 2.4.2.1
   Adenosine + Phosphate <=> Adenine + Alpha-D-Ribose 1-phosphate  (cytosol)
   Genes: NZ_CP022413_2_2719

6. Adenine phosphoribosyltransferase (ADPT), EC 2.4.2.8
   Adenine + 5-Phospho-alpha-D-ribose 1-diphosphate => AMP + Diphosphate  (cytosol)
   Genes: NZ_CP022413_2_983

7. Purine-nucleoside phosphorylase (Deoxyadenosine) (PUNP2), EC 2.4.2.1
   Deoxyadenosine + Phosphate <=> 2-Deoxy-D-ribose 1-phosphate + Adenine  (cytosol)
   Genes: NZ_CP022413_2_2719

8. Deoxyuridine phosphorylase (DURIPP), EC 2.4.2.4
   Deoxyuridine + Phosphate <=> 2-Deoxy-D-ribose 1-phosphate + Uracil  (cytosol)
   Genes: NZ_CP022413_2_2719 or NZ_CP022413_2_2724

9. Purine-nucleoside phosphorylase (Deoxyguanosine) (PUNP4), EC 2.4.2.4
   Deoxyguanosine + Phosphate <=> 2-Deoxy-D-ribose 1-phosphate + Guanine  (cytosol)
   Genes: NZ_CP022413_2_2719

10. Purine-nucleoside phosphorylase (Deoxyinosine) (PUNP6), EC 2.4.2.4
   Deoxyinosine + Phosphate <=> 2-Deoxy-D-ribose 1-phosphate + Hypoxanthine  (cytosol)
   Genes: NZ_CP022413_2_2719

11. Thymidine phosphorylase (TMDPP), EC 2.4.2.4
   Phosphate + Thymidine <=> 2-Deoxy-D-ribose 1-phosphate + Thymine  (cytosol)
   Genes: NZ_CP022413_2_2724

12. Hypoxanthine phosphoribosyltransferase (Hypoxanthine) (HXPRT), EC 2.4.2.8
   Hypoxanthine + 5-Phospho-alpha-D-ribose 1-diphosphate => IMP + Diphosphate  (cytosol)
   Genes: NZ_CP022413_2_502

13. Purine-nucleoside phosphorylase (Inosine) (PUNP5), EC 2.4.2.15
   Inosine + Phosphate <=> Hypoxanthine + Alpha-D-Ribose 1-phosphate  (cytosol)
   Genes: NZ_CP022413_2_2719

14. Purine-nucleoside phosphorylase (Guanosine) (PUNP3), EC 2.4.2.15
   Guanosine + Phosphate <=> Guanine + Alpha-D-Ribose 1-phosphate  (cytosol)
   Genes: NZ_CP022413_2_2719

15. Guanine deaminase (GUAD), EC 3.5.4.3
   Guanine + H+ + H2O => Ammonium + Xanthine  (cytosol)
   Genes: NZ_CP022413_2_1648

16. Xanthine dehydrogenase (XAND), EC 1.17.1.4
   H2O + NAD+ + Xanthine => H+ + NADH + Urate  (cytosol)
   Genes: NZ_CP022413_2_522 or (NZ_CP022413_2_521 and NZ_CP022413_2_522) or (NZ_CP022413_2_522 and NZ_CP022413_2_523)

17. Xanthine phosphoribosyltransferase (XPPT), EC 2.4.2.8
   5-Phospho-alpha-D-ribose 1-diphosphate + Xanthine => Diphosphate + Xanthosine 5'-phosphate  (cytosol)
   Genes: NZ_CP022413_2_958

18. Guanine phosphoribosyltransferase (GUAPRT), EC 2.4.2.8
   Guanine + 5-Phospho-alpha-D-ribose 1-diphosphate => GMP + Diphosphate  (cytosol)
   Genes: NZ_CP022413_2_502 or NZ_CP022413_2_983

19. Guanylate kinase (GMP:ATP) (GK1), EC 2.7.4.8
   ATP + GMP <=> ADP + GDP  (cytosol)
   Genes: NZ_CP022413_2_1220 or NZ_CP022413_2_2822

20. Pyrimidine-nucleoside phosphorylase (uracil) (PYNP2r), EC 2.4.2.3
   Phosphate + Uridine <=> Alpha-D-Ribose 1-phosphate + Uracil  (cytosol)
   Genes: NZ_CP022413_2_2724

21. Uracil phosphoribosyltransferase (UPPRT), EC 2.4.2.9
   5-Phospho-alpha-D-ribose 1-diphosphate + Uracil => Diphosphate + UMP  (cytosol)
   Genes: NZ_CP022413_2_489

22. UMP kinase (UMPK), EC 2.7.4.4
   ATP + UMP <=> ADP + UDP  (cytosol)
   Genes: NZ_CP022413_2_1252 or NZ_CP022413_2_1657

23. Adenylate kinase (ADK1), EC 2.7.4.3
   AMP + ATP <=> 2 ADP  (cytosol)
   Genes: NZ_CP022413_2_2461

24. Adentylate kinase (GTP) (ADK3), EC 2.7.4.4
   AMP + GTP <=> ADP + GDP  (cytosol)
   Genes: NZ_CP022413_2_2461

25. Adenosine kinase (ADNK1), EC 2.7.1.74
   Adenosine + ATP => ADP + AMP + H+  (cytosol)
   Genes: NZ_CP022413_2_2461

26. ADPribose diphosphatase (ADPRDP), EC 3.6.1.13
   ADPribose + H2O => AMP + 2 H+ + Alpha-D-Ribose 5-phosphate  (cytosol)
   Genes: NZ_CP022413_2_127 or NZ_CP022413_2_402

27. Ap4A synthetase (AP4AS), EC 2.7.7
   2 ATP + H+ => P1,P4-Bis(5'-adenosyl) tetraphosphate + Diphosphate  (cytosol)
   Genes: NZ_CP022413_2_2860

28. Ap4A hydrolase (AP4AH), EC 3.6.1.41
   P1,P4-Bis(5'-adenosyl) tetraphosphate + H2O => 2 ADP + 2 H+  (cytosol)

29. ATP amine hydrolysis (spontaneous) (ATPHs), EC 3.5.4.18
   ATP + H+ + H2O => ITP + Ammonium  (cytosol)
   Genes: none (spontaneous)

30. Adentylate kinase (ITP) (ADK4)
   AMP + ITP <=> ADP + IDP  (cytosol)
   Genes: NZ_CP022413_2_2461

31. Nucleoside-triphosphatase (ITP) (NTP10), EC 3.6.1.5
   H2O + ITP => H+ + IDP + Phosphate  (cytosol)
   Genes: NZ_CP022413_2_2117

32. Nucleoside triphosphate pyrophosphorylase (itp) (NTPP9), EC 3.6.1.8
   H2O + ITP => H+ + IMP + Diphosphate  (cytosol)
   Genes: NZ_CP022413_2_345

33. Cytidine deaminase (CYTD), EC 3.5.4.5
   Cytidine + H+ + H2O => Ammonium + Uridine  (cytosol)
   Genes: NZ_CP022413_2_2728

34. Uridine kinase  ATPUridine (URIK1), EC 2.7.1.48
   ATP + Uridine => ADP + H+ + UMP  (cytosol)
   Genes: NZ_CP022413_2_1641 or NZ_CP022413_2_2100

35. Uridine kinase (GTP:Uridine) (URIK2), EC 2.7.1.48
   GTP + Uridine => GDP + H+ + UMP  (cytosol)
   Genes: NZ_CP022413_2_1641 or NZ_CP022413_2_2100

36. ATP:cytidine 5'-phosphotransferase (CYTDK1), EC 2.7.1.48
   ATP + Cytidine => ADP + CMP + H+  (cytosol)
   Genes: NZ_CP022413_2_2100

37. Cytidine kinase (GTP) (CYTDK2), EC 2.7.1.48
   Cytidine + GTP => CMP + GDP + H+  (cytosol)
   Genes: NZ_CP022413_2_1641 or NZ_CP022413_2_2100

38. Cytidylate kinase (CMP) (CYTK1), EC 2.7.4.25
   ATP + CMP <=> ADP + CDP  (cytosol)
   Genes: NZ_CP022413_2_1252

39. Nucleoside-diphosphate kinase (ATP:CDP) (NDPK3), EC 2.7.4.6
   ATP + CDP <=> ADP + CTP  (cytosol)
   Genes: NZ_CP022413_2_2461

40. Nucleoside-triphosphatase (CTP) (NTP5), EC 3.6.1.5
   CTP + H2O => CDP + H+ + Phosphate  (cytosol)
   Genes: NZ_CP022413_2_2117

41. Ribonucleoside-diphosphate reductase (CDP) (RNDR3), EC 1.17.4.1
   CDP + Reduced thioredoxin => DCDP + H2O + Oxidized thioredoxin  (cytosol)
   Genes: NZ_CP022413_2_1161 or NZ_CP022413_2_1711 or NZ_CP022413_2_1779 or NZ_CP022413_2_865 or (NZ_CP022413_2_864 and NZ_CP022413_2_865)

42. Cytidylate kinase (dCMP) (CYTK2), EC 2.7.4.25
   ATP + DCMP <=> ADP + DCDP  (cytosol)
   Genes: NZ_CP022413_2_1252

43. Nucleoside-diphosphate kinase (ATP:dCDP) (NDPK7), EC 2.7.4.6
   ATP + DCDP <=> ADP + DCTP  (cytosol)
   Genes: NZ_CP022413_2_2461

44. Nucleoside triphosphate pyrophosphorylase (dctp) (NTPP3), EC 3.6.1.65
   DCTP + H2O => DCMP + H+ + Diphosphate  (cytosol)
   Genes: NZ_CP022413_2_309

45. Nucleoside triphosphate pyrophosphorylase (ctp) (NTPP4), EC 3.6.1.8
   CTP + H2O => CMP + H+ + Diphosphate  (cytosol)
   Genes: NZ_CP022413_2_309

46. Ribonucleoside triphosphate reductase  CTP (RNTR3), EC 1.17.4.2
   CTP + Reduced thioredoxin => DCTP + H2O + Oxidized thioredoxin  (cytosol)
   Genes: NZ_CP022413_2_442

47. Ribonucleoside-triphosphate reductase (CTP) (flavodoxin) (RNTR3c)
   CTP + Flavodoxin (reduced) - obsolete => DCTP + H2O + Flavodoxin (oxidized) - obsolete  (cytosol)
   Genes: NZ_CP022413_2_442 or (NZ_CP022413_2_1089 and NZ_CP022413_2_442)

48. Ribonucleoside-triphosphate reductase (CTP) (flavodoxin) (RNTR3c2)
   CTP + 2 Flavodoxin reduced + 2 H+ => DCTP + 2 Flavodoxin semi oxidized + H2O  (cytosol)
   Genes: NZ_CP022413_2_442 or (NZ_CP022413_2_1089 and NZ_CP022413_2_442)

49. Deoxyadenosine deaminase (DADA), EC 3.5.4.4
   Deoxyadenosine + H+ + H2O => Deoxyinosine + Ammonium  (cytosol)
   Genes: NZ_CP022413_2_2721

50. Deoxyadenylate kinase (DADK), EC 2.7.4.3
   ATP + DAMP <=> ADP + DADP  (cytosol)
   Genes: NZ_CP022413_2_2461 or NZ_CP022413_2_492

51. Nucleoside-diphosphate kinase (ATP:dADP) (NDPK8), EC 2.7.4.6
   ATP + DADP <=> ADP + DATP  (cytosol)
   Genes: NZ_CP022413_2_2461

52. Deoxycytidine deaminase (DCYTD), EC 3.5.4.5
   Deoxycytidine + H+ + H2O => Deoxyuridine + Ammonium  (cytosol)
   Genes: NZ_CP022413_2_2728

53. Deoxyuridine kinase (ATP:Deoxyuridine) (DURIK1), EC 2.7.1.21
   ATP + Deoxyuridine => ADP + DUMP + H+  (cytosol)
   Genes: NZ_CP022413_2_1101

54. Thymidylate synthase (TMDS), EC 2.1.1.45
   DUMP + 5,10-Methylenetetrahydrofolate => 7,8-Dihydrofolate + DTMP  (cytosol)
   Genes: NZ_CP022413_2_831

55. DTMP kinase (DTMPK), EC 2.7.4.9
   ATP + DTMP <=> ADP + DTDP  (cytosol)

56. Nucleoside-diphosphate kinase (ATP:dTDP) (NDPK4), EC 2.7.4.6
   ATP + DTDP <=> ADP + DTTP  (cytosol)
   Genes: NZ_CP022413_2_2461

57. Uridylate kinase (dUMP) (URIDK2r), EC 2.7.4.9
   ATP + DUMP <=> ADP + DUDP  (cytosol)
   Genes: NZ_CP022413_2_1252 or NZ_CP022413_2_1657

58. Nucleoside-diphosphate kinase (ATP:dUDP) (NDPK6), EC 2.7.4.6
   ATP + DUDP <=> ADP + DUTP  (cytosol)
   Genes: NZ_CP022413_2_2461

59. DUTP diphosphatase (DUTPDP), EC 3.6.1.23
   DUTP + H2O => DUMP + H+ + Diphosphate  (cytosol)
   Genes: NZ_CP022413_2_1767

60. Deoxyguanylate kinase (dGMP:ATP) (DGK1), EC 2.7.4.8
   ATP + DGMP <=> ADP + DGDP  (cytosol)
   Genes: NZ_CP022413_2_1220 or NZ_CP022413_2_2822

61. Nucleoside-diphosphate kinase (ATP:dGDP) (NDPK5), EC 2.7.4.6
   ATP + DGDP <=> ADP + DGTP  (cytosol)
   Genes: NZ_CP022413_2_2461

62. Nucleoside triphosphate tripolyhydrolase (NTPTP1), EC 3.1.5.1
   DGTP + H2O => Deoxyguanosine + Inorganic triphosphate  (cytosol)
   Genes: NZ_CP022413_2_1646

63. Diguanylate cyclase (DGUNC)
   2 GTP => 2 Diphosphate + Cyclic diguanosine monophosphate  (cytosol)
   Genes: NZ_CP022413_2_139 or NZ_CP022413_2_235 or NZ_CP022413_2_2397 or NZ_CP022413_2_312 or NZ_CP022413_2_322

64. GTP amine hydrolysis (spontaneous) (GTPHs)
   GTP + H+ + H2O => Ammonium + XTP  (cytosol)
   Genes: none (spontaneous)

65. Nucleoside triphosphate pyrophosphorylase (xtp) (NTPP11), EC 3.6.1.66
   H2O + XTP => H+ + Diphosphate + Xanthosine 5'-phosphate  (cytosol)
   Genes: NZ_CP022413_2_345

66. Linear diguanylate phosphodiesterase (LDGUNPD)
   H2O + 5-Phosphoguanylyl(3->5)guanosine => 2 GMP + H+  (cytosol)

67. Nucleoside-diphosphate kinase (ATP:GDP) (NDPK1), EC 2.7.4.6
   ATP + GDP <=> ADP + GTP  (cytosol)
   Genes: NZ_CP022413_2_2461

68. Nucleoside-diphosphate kinase (ATP:UDP) (NDPK2), EC 2.7.4.6
   ATP + UDP <=> ADP + UTP  (cytosol)
   Genes: NZ_CP022413_2_2461

69. Ribonucleoside triphosphate reductase  UTP (RNTR4), EC 1.17.4.2
   Reduced thioredoxin + UTP => DUTP + H2O + Oxidized thioredoxin  (cytosol)
   Genes: NZ_CP022413_2_442

70. Ribonucleoside-triphosphate reductase (UTP) (flavodoxin) (RNTR4c)
   UTP + Flavodoxin (reduced) - obsolete => DUTP + H2O + Flavodoxin (oxidized) - obsolete  (cytosol)
   Genes: NZ_CP022413_2_442 or (NZ_CP022413_2_1089 and NZ_CP022413_2_442)

71. Ribonucleoside-triphosphate reductase (UTP) (flavodoxin) (RNTR4c2)
   2 Flavodoxin reduced + 2 H+ + UTP => DUTP + 2 Flavodoxin semi oxidized + H2O  (cytosol)
   Genes: NZ_CP022413_2_442 or (NZ_CP022413_2_1089 and NZ_CP022413_2_442)

72. Nicotinate-nucleotide adenylyltransferase (NNATr), EC 2.7.7.18
   ATP + H+ + Nicotinate D-ribonucleotide <=> Deamino-NAD+ + Diphosphate  (cytosol)
   Genes: NZ_CP022413_2_1629

73. 5'-nucleotidase (dGMP) (NTD8), EC 3.1.3.89
   DGMP + H2O => Deoxyguanosine + Phosphate  (cytosol)

74. Nucleoside-triphosphatase (GTP) (NTP3), EC 3.6.5.6
   GTP + H2O => GDP + H+ + Phosphate  (cytosol)
   Genes: NZ_CP022413_2_2117

75. Ribonucleoside-diphosphate reductase (ADP) (RNDR1), EC 1.17.4.1
   ADP + Reduced thioredoxin => DADP + H2O + Oxidized thioredoxin  (cytosol)
   Genes: NZ_CP022413_2_1161 or NZ_CP022413_2_1711 or NZ_CP022413_2_1779 or NZ_CP022413_2_865 or (NZ_CP022413_2_864 and NZ_CP022413_2_865)

76. Ribonucleoside-diphosphate reductase (GDP) (RNDR2), EC 1.17.4.1
   GDP + Reduced thioredoxin => DGDP + H2O + Oxidized thioredoxin  (cytosol)
   Genes: NZ_CP022413_2_1161 or NZ_CP022413_2_1711 or NZ_CP022413_2_1779 or NZ_CP022413_2_865 or (NZ_CP022413_2_864 and NZ_CP022413_2_865)

77. Ribonucleoside-diphosphate reductase (UDP) (RNDR4), EC 1.17.4.1
   Reduced thioredoxin + UDP => DUDP + H2O + Oxidized thioredoxin  (cytosol)
   Genes: NZ_CP022413_2_1161 or NZ_CP022413_2_1711 or NZ_CP022413_2_1779 or NZ_CP022413_2_865 or (NZ_CP022413_2_864 and NZ_CP022413_2_865)

78. Ribonucleoside triphosphate reductase  ATP (RNTR1), EC 1.17.4.2
   ATP + Reduced thioredoxin => DATP + H2O + Oxidized thioredoxin  (cytosol)
   Genes: NZ_CP022413_2_442

79. Ribonucleoside-triphosphate reductase (ATP) (flavodoxin) (RNTR1c)
   ATP + Flavodoxin (reduced) - obsolete => DATP + H2O + Flavodoxin (oxidized) - obsolete  (cytosol)
   Genes: NZ_CP022413_2_442 or (NZ_CP022413_2_1089 and NZ_CP022413_2_442)

80. Ribonucleoside-triphosphate reductase (ATP) (flavodoxin) (RNTR1c2)
   ATP + 2 Flavodoxin reduced + 2 H+ => DATP + 2 Flavodoxin semi oxidized + H2O  (cytosol)
   Genes: NZ_CP022413_2_442 or (NZ_CP022413_2_1089 and NZ_CP022413_2_442)

81. Ribonucleoside triphosphate reductase  GTP (RNTR2), EC 1.17.4.2
   GTP + Reduced thioredoxin => DGTP + H2O + Oxidized thioredoxin  (cytosol)
   Genes: NZ_CP022413_2_442

82. Ribonucleoside-triphosphate reductase (GTP) (flavodoxin) (RNTR2c)
   GTP + Flavodoxin (reduced) - obsolete => DGTP + H2O + Flavodoxin (oxidized) - obsolete  (cytosol)
   Genes: NZ_CP022413_2_442 or (NZ_CP022413_2_1089 and NZ_CP022413_2_442)

83. Ribonucleoside-triphosphate reductase (GTP) (flavodoxin) (RNTR2c2)
   2 Flavodoxin reduced + GTP + 2 H+ => DGTP + 2 Flavodoxin semi oxidized + H2O  (cytosol)
   Genes: NZ_CP022413_2_442 or (NZ_CP022413_2_1089 and NZ_CP022413_2_442)

84. Thymidine kinase (ATP:thymidine) (TMDK1), EC 2.7.1.21
   ATP + Thymidine => ADP + DTMP + H+  (cytosol)
   Genes: NZ_CP022413_2_1101

85. Xanthosine hydrolase (XTSNH), EC 3.2.2.1
   H2O + Xanthosine => D-Ribose + Xanthine  (cytosol)
   Genes: NZ_CP022413_2_380

Genes: NZ_CP022413_2_2721, NZ_CP022413_2_2461, NZ_CP022413_2_127, NZ_CP022413_2_402, NZ_CP022413_2_983, NZ_CP022413_2_2860, NZ_CP022413_2_2728, NZ_CP022413_2_2100, NZ_CP022413_2_1641, NZ_CP022413_2_1252, NZ_CP022413_2_492, NZ_CP022413_2_1220, NZ_CP022413_2_2822, NZ_CP022413_2_139, NZ_CP022413_2_235, NZ_CP022413_2_2397, NZ_CP022413_2_312, NZ_CP022413_2_322, NZ_CP022413_2_1101, NZ_CP022413_2_2719, NZ_CP022413_2_2724, NZ_CP022413_2_1767, NZ_CP022413_2_1648, NZ_CP022413_2_502, NZ_CP022413_2_522, NZ_CP022413_2_521, NZ_CP022413_2_523, NZ_CP022413_2_380, NZ_CP022413_2_1629, NZ_CP022413_2_2117, NZ_CP022413_2_345, NZ_CP022413_2_309, NZ_CP022413_2_1646, NZ_CP022413_2_1161, NZ_CP022413_2_1711, NZ_CP022413_2_1779, NZ_CP022413_2_865, NZ_CP022413_2_864, NZ_CP022413_2_442, NZ_CP022413_2_1089, NZ_CP022413_2_831, NZ_CP022413_2_1657, NZ_CP022413_2_489, NZ_CP022413_2_958